One subsystem of iAF1260 (SergioPachonDotor/OptKnock-Threonine_Prod), a genome-scale metabolic model of an organism or community that the file does not name: 6 reactions.
The model file names no subsystems; reactions are grouped by the subsystem or pathway that their identifiers have in BiGG, VMH, KEGG or MetaCyc, so a group may be only a fragment of its pathway.

1. Glutaminase, EC 1.4.1.13, 1.4.7.1, 3.5.1.2
   L-Glutamine + H2O → L-Glutamate + Ammonium  (periplasm)

2. Glutamine synthetase, EC 6.3.1.2
   ATP + L-Glutamate + Ammonium → ADP + L-Glutamine + H+ + Phosphate  (cytosol)

3. Glutaminase, EC 1.4.1.13, 1.4.7.1, 3.5.1.2
   L-Glutamine + H2O → L-Glutamate + Ammonium  (cytosol)

4. Glutamate Decarboxylase, EC 4.1.1.15
   L-Glutamate + H+ → 4-Aminobutanoate + CO2  (cytosol)

5. Glutamate dehydrogenase (NADP), EC 1.4.1.13, 1.4.1.3, 1.4.1.4
   L-Glutamate + H2O + NADP+ ⇌ 2-Oxoglutarate + H+ + NADPH + Ammonium  (cytosol)

6. Glutamate synthase (NADPH), EC 1.4.1.13
   2-Oxoglutarate + L-Glutamine + H+ + NADPH → 2 L-Glutamate + NADP+  (cytosol)

Subsystem: Glutamate metabolism